Nucleotide Salvage Pathway in an organism or community that the file does not name
Subsystem of lane122s000605_bin.1.o (franciscozorrilla/soil_auxo), a genome-scale metabolic model of an organism or community that the file does not name. It holds 73 reactions and 34 genes.
The model file names no subsystems; reactions are grouped by the subsystem or pathway that their identifiers have in BiGG, VMH, KEGG or MetaCyc, so a group may be only a fragment of its pathway.

reaction | equation | compartment | EC | gene rule | PMID
ADK1: Adenylate kinase | AMP + ATP <=> 2 ADP | cytosol | 2.7.4.3 | - | -
ADK3: Adentylate kinase (GTP) | AMP + GTP <=> ADP + GDP | cytosol | 2.7.4.10, 2.7.4.4 | k141_133531_flag_1_multi_6_0000_len_8095_2 | -
ADPRDP: ADPribose diphosphatase | ADPribose + H2O => AMP + 2 H+ + Alpha-D-Ribose 5-phosphate | cytosol | 3.6.1.13 | k141_187304_flag_1_multi_5_0000_len_6944_8 | -
ATPHs: ATP amine hydrolysis (spontaneous) | ATP + H2O + H+ => ITP + Ammonium | cytosol | 3.5.4.17, 3.5.4.18 | none (spontaneous) | -
NTP10: Nucleoside-triphosphatase (ITP) | H2O + ITP => H+ + IDP + Phosphate | cytosol | 3.6.1.5 | k141_314278_flag_0_multi_7_9624_len_28629_4 | -
NTPP9: Nucleoside triphosphate pyrophosphorylase (itp) | H2O + ITP => H+ + IMP + Diphosphate | cytosol | 3.6.1.-, 3.6.1.8, 3.6.1.9 | k141_104559_flag_0_multi_2_0000_len_1728_1 or k141_23225_flag_1_multi_8_0000_len_19420_12 | -
NTD11: 5'-nucleotidase (IMP) | H2O + IMP => Inosine + Phosphate | cytosol | 3.1.3.5, 3.1.3.99 | k141_33308_flag_0_multi_6_5107_len_10707_8 | -
PUNP5: Purine-nucleoside phosphorylase (Inosine) | Inosine + Phosphate <=> Hypoxanthine + Alpha-D-Ribose 1-phosphate | cytosol | 2.4.2.1, 2.4.2.15 | k141_143236_flag_1_multi_7_0000_len_14964_4 or k141_540921_flag_1_multi_5_3085_len_8799_2 | -
HXAND: Hypoxanthine dehydrogenase | H2O + Hypoxanthine + NAD+ => H+ + NADH + Xanthine | cytosol | 1.17.1.4 | k141_302824_flag_1_multi_4_0000_len_1646_1 or (k141_302824_flag_1_multi_4_0000_len_1646_1 and k141_53738_flag_1_multi_5_0000_len_5560_2) | -
PUNP7: Purine-nucleoside phosphorylase (Xanthosine) | Phosphate + Xanthosine <=> Alpha-D-Ribose 1-phosphate + Xanthine | cytosol | 2.4.2.-, 2.4.2.1 | k141_540921_flag_1_multi_5_3085_len_8799_2 | -
PUNP1: Purine-nucleoside phosphorylase (Adenosine) | Adenosine + Phosphate <=> Adenine + Alpha-D-Ribose 1-phosphate | cytosol | 2.4.2.1 | k141_143236_flag_1_multi_7_0000_len_14964_4 or k141_540921_flag_1_multi_5_3085_len_8799_2 | -
ADPT: Adenine phosphoribosyltransferase | Adenine + 5-Phospho-alpha-D-ribose 1-diphosphate => AMP + Diphosphate | cytosol | 2.4.2.7, 2.4.2.8 | k141_33308_flag_0_multi_6_5107_len_10707_5 | -
PUNP2: Purine-nucleoside phosphorylase (Deoxyadenosine) | Deoxyadenosine + Phosphate <=> 2-Deoxy-D-ribose 1-phosphate + Adenine | cytosol | 2.4.2.1 | k141_143236_flag_1_multi_7_0000_len_14964_4 or k141_540921_flag_1_multi_5_3085_len_8799_2 | -
DURIPP: Deoxyuridine phosphorylase | Deoxyuridine + Phosphate <=> 2-Deoxy-D-ribose 1-phosphate + Uracil | cytosol | 2.4.2.1, 2.4.2.2, 2.4.2.3, 2.4.2.4 | k141_247446_flag_0_multi_5_0000_len_13075_10 | -
PUNP4: Purine-nucleoside phosphorylase (Deoxyguanosine) | Deoxyguanosine + Phosphate <=> 2-Deoxy-D-ribose 1-phosphate + Guanine | cytosol | 2.4.2.1, 2.4.2.4 | k141_143236_flag_1_multi_7_0000_len_14964_4 or k141_540921_flag_1_multi_5_3085_len_8799_2 | -
PUNP6: Purine-nucleoside phosphorylase (Deoxyinosine) | Deoxyinosine + Phosphate <=> 2-Deoxy-D-ribose 1-phosphate + Hypoxanthine | cytosol | 2.4.2.1, 2.4.2.4 | k141_540921_flag_1_multi_5_3085_len_8799_2 | -
TMDPP: Thymidine phosphorylase | Phosphate + Thymidine <=> 2-Deoxy-D-ribose 1-phosphate + Thymine | cytosol | 2.4.2.2, 2.4.2.4 | k141_247446_flag_0_multi_5_0000_len_13075_10 | -
HXPRT: Hypoxanthine phosphoribosyltransferase (Hypoxanthine) | Hypoxanthine + 5-Phospho-alpha-D-ribose 1-diphosphate => IMP + Diphosphate | cytosol | 2.4.2.8 | k141_129337_flag_0_multi_7_9881_len_7183_7 or k141_213445_flag_1_multi_4_0000_len_5192_5 | -
GUAPRT: Guanine phosphoribosyltransferase | Guanine + 5-Phospho-alpha-D-ribose 1-diphosphate => GMP + Diphosphate | cytosol | 2.4.2.22, 2.4.2.7, 2.4.2.8 | k141_129337_flag_0_multi_7_9881_len_7183_7 or k141_213445_flag_1_multi_4_0000_len_5192_5 | -
GK1: Guanylate kinase (GMP:ATP) | ATP + GMP <=> ADP + GDP | cytosol | 2.7.4.8 | k141_133531_flag_1_multi_6_0000_len_8095_2 | -
NTD9: 5'-nucleotidase (GMP) | GMP + H2O => Guanosine + Phosphate | cytosol | 3.1.3.5 | k141_33308_flag_0_multi_6_5107_len_10707_8 or k141_540921_flag_1_multi_5_3085_len_8799_4 | -
PUNP3: Purine-nucleoside phosphorylase (Guanosine) | Guanosine + Phosphate <=> Guanine + Alpha-D-Ribose 1-phosphate | cytosol | 2.4.2.1, 2.4.2.15 | k141_143236_flag_1_multi_7_0000_len_14964_4 or k141_540921_flag_1_multi_5_3085_len_8799_2 | -
PYNP2r: Pyrimidine-nucleoside phosphorylase (uracil) | Phosphate + Uridine <=> Alpha-D-Ribose 1-phosphate + Uracil | cytosol | 2.4.2.2, 2.4.2.3 | k141_247446_flag_0_multi_5_0000_len_13075_10 | -
UPPRT: Uracil phosphoribosyltransferase | 5-Phospho-alpha-D-ribose 1-diphosphate + Uracil => Diphosphate + UMP | cytosol | 2.4.2.9 | k141_187304_flag_1_multi_5_0000_len_6944_3 or k141_404136_flag_1_multi_6_0000_len_15622_5 | -
NTD2: 5'-nucleotidase (UMP) | H2O + UMP => Phosphate + Uridine | cytosol | 3.1.3.5 | k141_33308_flag_0_multi_6_5107_len_10707_8 or k141_540921_flag_1_multi_5_3085_len_8799_4 | -
XPPT: Xanthine phosphoribosyltransferase | 5-Phospho-alpha-D-ribose 1-diphosphate + Xanthine => Diphosphate + Xanthosine 5'-phosphate | cytosol | 2.4.2.22, 2.4.2.8 | k141_129337_flag_0_multi_7_9881_len_7183_7 | -
NTD10: 5'-nucleotidase (XMP) | H2O + Xanthosine 5'-phosphate => Phosphate + Xanthosine | cytosol | 3.1.3.5 | k141_33308_flag_0_multi_6_5107_len_10707_8 or k141_540921_flag_1_multi_5_3085_len_8799_4 | -
DGUNC: Diguanylate cyclase | 2 GTP => Cyclic diguanosine monophosphate + 2 Diphosphate | cytosol | - | k141_165960_flag_0_multi_4_9736_len_1961_1 or k141_188083_flag_1_multi_5_0000_len_6824_9 or k141_194743_flag_1_multi_2_0352_len_2212_3 or k141_353497_flag_0_multi_7_0000_len_4027_2 or k141_430472_flag_0_multi_4_6189_len_7657_1 or k141_510247_flag_0_multi_8_9846_len_6385_4 or k141_526479_flag_0_multi_6_0000_len_11986_4 or k141_95389_flag_1_multi_7_0000_len_16429_6 | -
GTPHs: GTP amine hydrolysis (spontaneous) | GTP + H2O + H+ => Ammonium + XTP | cytosol | - | none (spontaneous) | -
NTPP11: Nucleoside triphosphate pyrophosphorylase (xtp) | H2O + XTP => H+ + Diphosphate + Xanthosine 5'-phosphate | cytosol | 3.6.1.-, 3.6.1.66 | k141_104559_flag_0_multi_2_0000_len_1728_1 | -
LDGUNPD: Linear diguanylate phosphodiesterase | 5-Phosphoguanylyl(3->5)guanosine + H2O => 2 GMP + H+ | cytosol | - | - | -
NDPK1: Nucleoside-diphosphate kinase (ATP:GDP) | ATP + GDP <=> ADP + GTP | cytosol | 2.7.4.6 | k141_439258_flag_1_multi_8_0000_len_3727_2 | -
NDPK2: Nucleoside-diphosphate kinase (ATP:UDP) | ATP + UDP <=> ADP + UTP | cytosol | 2.7.4.6 | k141_439258_flag_1_multi_8_0000_len_3727_2 | -
NTPP8: Nucleoside triphosphate pyrophosphorylase (utp) | H2O + UTP => H+ + Diphosphate + UMP | cytosol | 3.6.1.8, 3.6.1.9 | k141_23225_flag_1_multi_8_0000_len_19420_12 | -
NNATr: Nicotinate-nucleotide adenylyltransferase | ATP + H+ + Nicotinate D-ribonucleotide <=> Deamino-NAD+ + Diphosphate | cytosol | 2.7.7.1, 2.7.7.18 | k141_449998_flag_1_multi_7_0000_len_22375_14 | -
NTD4: 5'-nucleotidase (CMP) | CMP + H2O => Cytidine + Phosphate | cytosol | 3.1.3.5, 3.1.3.91 | k141_33308_flag_0_multi_6_5107_len_10707_8 or k141_540921_flag_1_multi_5_3085_len_8799_4 | -
CYTD: Cytidine deaminase | Cytidine + H2O + H+ => Ammonium + Uridine | cytosol | 3.5.4.5 | k141_23225_flag_1_multi_8_0000_len_19420_15 or k141_41757_flag_1_multi_4_0000_len_2438_2 | -
NTD7: 5'-nucleotidase (AMP) | AMP + H2O => Adenosine + Phosphate | cytosol | 3.1.3.5 | k141_33308_flag_0_multi_6_5107_len_10707_8 or k141_540921_flag_1_multi_5_3085_len_8799_4 | -
ADA: Adenosine deaminase | Adenosine + H2O + H+ => Inosine + Ammonium | cytosol | 3.5.4.4 | k141_540921_flag_1_multi_5_3085_len_8799_3 | -
NTP3: Nucleoside-triphosphatase (GTP) | GTP + H2O => GDP + H+ + Phosphate | cytosol | 3.6.1.15, 3.6.1.5, 3.6.5.1, 3.6.5.2, 3.6.5.3, 3.6.5.4, 3.6.5.5, 3.6.5.6 | k141_314278_flag_0_multi_7_9624_len_28629_4 | -
NTPP2: Nucleoside triphosphate pyrophosphorylase (gtp) | GTP + H2O => GMP + H+ + Diphosphate | cytosol | 3.6.1.-, 3.6.1.8, 3.6.1.9 | k141_23225_flag_1_multi_8_0000_len_19420_12 | -
NTPP6: Nucleoside triphosphate pyrophosphorylase (atp) | ATP + H2O => AMP + H+ + Diphosphate | cytosol | 3.6.1.8, 3.6.1.9 | k141_23225_flag_1_multi_8_0000_len_19420_12 | -
RNDR1: Ribonucleoside-diphosphate reductase (ADP) | ADP + Reduced thioredoxin => DADP + H2O + Oxidized thioredoxin | cytosol | 1.17.4.1 | k141_144937_flag_1_multi_6_0000_len_5813_5 or k141_18789_flag_1_multi_8_0000_len_3833_1 | -
NDPK8: Nucleoside-diphosphate kinase (ATP:dADP) | ATP + DADP <=> ADP + DATP | cytosol | 2.7.4.6 | k141_439258_flag_1_multi_8_0000_len_3727_2 | -
DATPHs: DATP amine hydrolysis (spontaneous) | DATP + H2O + H+ => DITP(4-) + Ammonium | cytosol | - | none (spontaneous) | -
NTPP10: Nucleoside triphosphate pyrophosphorylase (ditp) | DITP(4-) + H2O => DIMP C10H12N4O7P + H+ + Diphosphate | cytosol | 3.6.1.-, 3.6.1.66 | k141_104559_flag_0_multi_2_0000_len_1728_1 or k141_23225_flag_1_multi_8_0000_len_19420_12 | -
NTD12: 5'-nucleotidase (dIMP) | DIMP C10H12N4O7P + H2O => Deoxyinosine + Phosphate | cytosol | - | k141_33308_flag_0_multi_6_5107_len_10707_8 | -
NTPP5: Nucleoside triphosphate pyrophosphorylase (datp) | DATP + H2O => DAMP + H+ + Diphosphate | cytosol | 3.6.1.19, 3.6.1.9 | k141_23225_flag_1_multi_8_0000_len_19420_12 | -
NTD6: 5'-nucleotidase (dAMP) | DAMP + H2O => Deoxyadenosine + Phosphate | cytosol | 3.1.3.5, 3.1.3.89 | k141_33308_flag_0_multi_6_5107_len_10707_8 or k141_540921_flag_1_multi_5_3085_len_8799_4 | -
DADA: Deoxyadenosine deaminase | Deoxyadenosine + H2O + H+ => Deoxyinosine + Ammonium | cytosol | 3.5.4.4 | k141_540921_flag_1_multi_5_3085_len_8799_3 | -
RNDR2: Ribonucleoside-diphosphate reductase (GDP) | GDP + Reduced thioredoxin => DGDP + H2O + Oxidized thioredoxin | cytosol | 1.17.4.1 | k141_144937_flag_1_multi_6_0000_len_5813_5 or k141_18789_flag_1_multi_8_0000_len_3833_1 | -
NDPK5: Nucleoside-diphosphate kinase (ATP:dGDP) | ATP + DGDP <=> ADP + DGTP | cytosol | 2.7.4.6 | k141_439258_flag_1_multi_8_0000_len_3727_2 | -
NTPP1: Nucleoside triphosphate pyrophosphorylase (dgtp) | DGTP + H2O => DGMP + H+ + Diphosphate | cytosol | 3.6.1.-, 3.6.1.19, 3.6.1.9 | k141_23225_flag_1_multi_8_0000_len_19420_12 | -
NTD8: 5'-nucleotidase (dGMP) | DGMP + H2O => Deoxyguanosine + Phosphate | cytosol | 3.1.3.5, 3.1.3.89 | k141_33308_flag_0_multi_6_5107_len_10707_8 or k141_540921_flag_1_multi_5_3085_len_8799_4 | -
RNDR4: Ribonucleoside-diphosphate reductase (UDP) | Reduced thioredoxin + UDP => DUDP + H2O + Oxidized thioredoxin | cytosol | 1.17.4.1 | k141_144937_flag_1_multi_6_0000_len_5813_5 or k141_18789_flag_1_multi_8_0000_len_3833_1 | -
NDPK6: Nucleoside-diphosphate kinase (ATP:dUDP) | ATP + DUDP <=> ADP + DUTP | cytosol | 2.7.4.6 | k141_439258_flag_1_multi_8_0000_len_3727_2 | -
DUTPDP: DUTP diphosphatase | DUTP + H2O => DUMP + H+ + Diphosphate | cytosol | 3.6.1.-, 3.6.1.23, 3.6.1.9 | k141_23225_flag_1_multi_8_0000_len_19420_12 or k141_411204_flag_1_multi_6_6431_len_10220_3 | -
NTD1: 5'-nucleotidase (dUMP) | DUMP + H2O => Deoxyuridine + Phosphate | cytosol | 3.1.3.5, 3.1.3.89 | k141_33308_flag_0_multi_6_5107_len_10707_8 or k141_540921_flag_1_multi_5_3085_len_8799_4 | -
DURIK1: Deoxyuridine kinase (ATP:Deoxyuridine) | ATP + Deoxyuridine => ADP + DUMP + H+ | cytosol | 2.7.1.145, 2.7.1.21 | k141_272725_flag_1_multi_7_0000_len_4773_3 | -
TMDS: Thymidylate synthase | DUMP + 5,10-Methylenetetrahydrofolate => 7,8-Dihydrofolate + DTMP | cytosol | 2.1.1.45 | - | -
DTMPK: DTMP kinase | ATP + DTMP <=> ADP + DTDP | cytosol | 2.7.4.12, 2.7.4.13, 2.7.4.9 | - | -
NDPK4: Nucleoside-diphosphate kinase (ATP:dTDP) | ATP + DTDP <=> ADP + DTTP | cytosol | 2.7.4.6 | k141_439258_flag_1_multi_8_0000_len_3727_2 | -
NTPP7: Nucleoside triphosphate pyrophosphorylase (dttp) | DTTP + H2O => DTMP + H+ + Diphosphate | cytosol | 3.6.1.19, 3.6.1.9 | k141_23225_flag_1_multi_8_0000_len_19420_12 | -
NTD5: 5'-nucleotidase (dTMP) | DTMP + H2O => Phosphate + Thymidine | cytosol | 3.1.3.35, 3.1.3.5, 3.1.3.89 | k141_33308_flag_0_multi_6_5107_len_10707_8 or k141_540921_flag_1_multi_5_3085_len_8799_4 | -
TMDK1: Thymidine kinase (ATP:thymidine) | ATP + Thymidine => ADP + DTMP + H+ | cytosol | 2.7.1.145, 2.7.1.21 | k141_272725_flag_1_multi_7_0000_len_4773_3 | -
DCYTD: Deoxycytidine deaminase | Deoxycytidine + H2O + H+ => Deoxyuridine + Ammonium | cytosol | 3.5.4.5 | k141_23225_flag_1_multi_8_0000_len_19420_15 or k141_41757_flag_1_multi_4_0000_len_2438_2 | -
NDPK3: Nucleoside-diphosphate kinase (ATP:CDP) | ATP + CDP <=> ADP + CTP | cytosol | 2.7.4.6 | k141_439258_flag_1_multi_8_0000_len_3727_2 | -
NTP5: Nucleoside-triphosphatase (CTP) | CTP + H2O => CDP + H+ + Phosphate | cytosol | 3.6.1.15, 3.6.1.5 | k141_314278_flag_0_multi_7_9624_len_28629_4 | -
RNDR3: Ribonucleoside-diphosphate reductase (CDP) | CDP + Reduced thioredoxin => DCDP + H2O + Oxidized thioredoxin | cytosol | 1.17.4.1 | k141_144937_flag_1_multi_6_0000_len_5813_5 or k141_18789_flag_1_multi_8_0000_len_3833_1 | -
NDPK7: Nucleoside-diphosphate kinase (ATP:dCDP) | ATP + DCDP <=> ADP + DCTP | cytosol | 2.7.4.6 | k141_439258_flag_1_multi_8_0000_len_3727_2 | -
NTPP3: Nucleoside triphosphate pyrophosphorylase (dctp) | DCTP + H2O => DCMP + H+ + Diphosphate | cytosol | 3.6.1.12, 3.6.1.65, 3.6.1.9 | k141_23225_flag_1_multi_8_0000_len_19420_12 | -
NTD3: 5'-nucleotidase (dCMP) | DCMP + H2O => Deoxycytidine + Phosphate | cytosol | 3.1.3.5, 3.1.3.89 | k141_33308_flag_0_multi_6_5107_len_10707_8 or k141_540921_flag_1_multi_5_3085_len_8799_4 | -
NTPP4: Nucleoside triphosphate pyrophosphorylase (ctp) | CTP + H2O => CMP + H+ + Diphosphate | cytosol | 3.6.1.65, 3.6.1.8, 3.6.1.9 | k141_23225_flag_1_multi_8_0000_len_19420_12 | -

Genes: k141_540921_flag_1_multi_5_3085_len_8799_3, k141_133531_flag_1_multi_6_0000_len_8095_2, k141_187304_flag_1_multi_5_0000_len_6944_8, k141_33308_flag_0_multi_6_5107_len_10707_5, k141_23225_flag_1_multi_8_0000_len_19420_15, k141_41757_flag_1_multi_4_0000_len_2438_2, k141_165960_flag_0_multi_4_9736_len_1961_1, k141_188083_flag_1_multi_5_0000_len_6824_9, k141_194743_flag_1_multi_2_0352_len_2212_3, k141_353497_flag_0_multi_7_0000_len_4027_2, k141_430472_flag_0_multi_4_6189_len_7657_1, k141_510247_flag_0_multi_8_9846_len_6385_4, k141_526479_flag_0_multi_6_0000_len_11986_4, k141_95389_flag_1_multi_7_0000_len_16429_6, k141_272725_flag_1_multi_7_0000_len_4773_3, k141_247446_flag_0_multi_5_0000_len_13075_10, k141_23225_flag_1_multi_8_0000_len_19420_12, k141_411204_flag_1_multi_6_6431_len_10220_3, k141_129337_flag_0_multi_7_9881_len_7183_7, k141_213445_flag_1_multi_4_0000_len_5192_5, k141_302824_flag_1_multi_4_0000_len_1646_1, k141_53738_flag_1_multi_5_0000_len_5560_2, k141_439258_flag_1_multi_8_0000_len_3727_2, k141_449998_flag_1_multi_7_0000_len_22375_14, k141_33308_flag_0_multi_6_5107_len_10707_8, k141_540921_flag_1_multi_5_3085_len_8799_4, k141_314278_flag_0_multi_7_9624_len_28629_4, k141_104559_flag_0_multi_2_0000_len_1728_1, k141_143236_flag_1_multi_7_0000_len_14964_4, k141_540921_flag_1_multi_5_3085_len_8799_2, k141_144937_flag_1_multi_6_0000_len_5813_5, k141_18789_flag_1_multi_8_0000_len_3833_1, k141_187304_flag_1_multi_5_0000_len_6944_3, k141_404136_flag_1_multi_6_0000_len_15622_5